One subsystem of AGORA2 Escherichia coli O127 H6 str E2348 69, a genome-scale metabolic model of Escherichia coli O127 H6 str E2348 69, version 2.01: 18 reactions and 8 genes.

1. Hydrolysis of L-alanyl-L-aspartate, EC 3.4.11.23
   L-alanyl-L-aspartate + H2O ⇌ L-alanine + L-aspartate  (cytosol)
   Genes: E2348C_RS00890 or E2348C_RS24675 or E2348C_RS13810 or E2348C_RS04915 or E2348C_RS01220 or E2348C_RS04175 or E2348C_RS15035 or (E2348C_RS24960 or E2348C_RS04175)

2. Hydrolysis of L-alanyl-L-glutamine, EC 3.4.11.23
   L-alanyl-L-glutamine + H2O ⇌ L-alanine + L-glutamine  (cytosol)
   Genes: E2348C_RS00890 or E2348C_RS24675 or E2348C_RS13810 or E2348C_RS04915 or E2348C_RS01220 or E2348C_RS04175 or E2348C_RS15035 or (E2348C_RS04175 or E2348C_RS24960)

3. Hydrolysis of L-alanyl-L-glutamate, EC 3.4.11.23
   L-alanyl-L-glutamate + H2O ⇌ L-alanine + L-glutamate  (cytosol)
   Genes: E2348C_RS00890 or E2348C_RS24675 or E2348C_RS13810 or E2348C_RS04915 or E2348C_RS01220 or E2348C_RS04175 or E2348C_RS15035 or (E2348C_RS24960 or E2348C_RS04175)

4. Hydrolysis of L-alanylglycine, EC 3.4.11.23
   L-alanylglycine + H2O ⇌ L-alanine + Glycine  (cytosol)
   Genes: E2348C_RS00890 or E2348C_RS24675 or E2348C_RS13810 or E2348C_RS04915 or E2348C_RS01220 or E2348C_RS04175 or E2348C_RS15035 or (E2348C_RS04175 or E2348C_RS24960)

5. Hydrolysis of L-alanyl-L-histidine, EC 3.4.11.23
   L-alanyl-L-histidine + H2O ⇌ L-alanine + L-histidine  (cytosol)
   Genes: E2348C_RS00890 or E2348C_RS24675 or E2348C_RS13810 or E2348C_RS04915 or E2348C_RS01220 or E2348C_RS04175 or E2348C_RS15035 or (E2348C_RS04175 or E2348C_RS24960)

6. Hydrolysis of L-alanyl-L-leucine, EC 3.4.11.23
   L-alanyl-L-leucine + H2O ⇌ L-alanine + L-leucine  (cytosol)
   Genes: E2348C_RS00890 or E2348C_RS24675 or E2348C_RS13810 or E2348C_RS04915 or E2348C_RS01220 or E2348C_RS04175 or E2348C_RS15035 or (E2348C_RS24960 or E2348C_RS04175)

7. Hydrolysis of L-alanyl-L-threonine, EC 3.4.11.23
   L-alanyl-L-threonine + H2O ⇌ L-alanine + L-threonine  (cytosol)
   Genes: E2348C_RS00890 or E2348C_RS24675 or E2348C_RS13810 or E2348C_RS04915 or E2348C_RS01220 or E2348C_RS04175 or E2348C_RS15035 or (E2348C_RS24960 or E2348C_RS04175)

8. Hydrolysis of L-methionyl-L-alanine, EC 3.4.11.23
   H2O + L-methionyl-L-alanine ⇌ L-alanine + L-methionine  (cytosol)
   Genes: E2348C_RS00890 or E2348C_RS24675 or E2348C_RS13810 or E2348C_RS04915 or E2348C_RS01220 or E2348C_RS04175 or E2348C_RS15035 or (E2348C_RS04175 or E2348C_RS24960)

9. Hydrolysis of Glycyl-L-methionine, EC 3.4.11.23
   Glycyl-L-methionine + H2O ⇌ Glycine + L-methionine  (cytosol)
   Genes: E2348C_RS00890 or E2348C_RS24675 or E2348C_RS13810 or E2348C_RS04915 or E2348C_RS01220 or E2348C_RS04175 or E2348C_RS15035 or (E2348C_RS04175 or E2348C_RS24960)

10. Hydrolysis of Glycyl-L-asparagine, EC 3.4.11.23
   Glycyl-L-asparagine + H2O ⇌ L-asparagine + Glycine  (cytosol)
   Genes: E2348C_RS00890 or E2348C_RS24675 or E2348C_RS13810 or E2348C_RS04915 or E2348C_RS01220 or E2348C_RS04175 or E2348C_RS15035 or (E2348C_RS04175 or E2348C_RS24960)

11. Hydrolysis of Glycyl-L-aspartate, EC 3.4.11.23
   Glycyl-L-aspartate + H2O ⇌ L-aspartate + Glycine  (cytosol)
   Genes: E2348C_RS00890 or E2348C_RS24675 or E2348C_RS13810 or E2348C_RS04915 or E2348C_RS01220 or E2348C_RS04175 or E2348C_RS15035 or (E2348C_RS04175 or E2348C_RS24960)

12. Hydrolysis of Glycyl-L-glutamine, EC 3.4.11.23
   Glycyl-L-glutamine + H2O ⇌ L-glutamine + Glycine  (cytosol)
   Genes: E2348C_RS00890 or E2348C_RS24675 or E2348C_RS13810 or E2348C_RS04915 or E2348C_RS01220 or E2348C_RS04175 or E2348C_RS15035 or (E2348C_RS24960 or E2348C_RS04175)

13. Hydrolysis of Glycyl-L-glutamate, EC 3.4.11.23
   Glycyl-L-glutamate + H2O ⇌ L-glutamate + Glycine  (cytosol)
   Genes: E2348C_RS00890 or E2348C_RS24675 or E2348C_RS13810 or E2348C_RS04915 or E2348C_RS01220 or E2348C_RS04175 or E2348C_RS15035 or (E2348C_RS24960 or E2348C_RS04175)

14. Hydrolysis of Glycylleucine, EC 3.4.11.2
   Glycylleucine + H2O ⇌ Glycine + L-leucine  (cytosol)
   Genes: E2348C_RS00890 or E2348C_RS24675 or E2348C_RS13810 or E2348C_RS04915 or E2348C_RS01220 or E2348C_RS04175 or E2348C_RS15035 or (E2348C_RS04175 or E2348C_RS24960)

15. Hydrolysis of Glycylphenylalanine, EC 3.4.11.2
   Glycylphenylalanine + H2O ⇌ Glycine + L-phenylalanine  (cytosol)
   Genes: E2348C_RS00890 or E2348C_RS24675 or E2348C_RS13810 or E2348C_RS04915 or E2348C_RS01220 or E2348C_RS04175 or E2348C_RS15035 or (E2348C_RS04175 or E2348C_RS24960)

16. Hydrolysis of Prolylglycine, EC 3.4.13.18
   Glycylproline + H2O ⇌ Glycine + L-proline  (cytosol)
   Genes: E2348C_RS00890 or E2348C_RS24675 or E2348C_RS13810 or E2348C_RS04915 or E2348C_RS01220 or E2348C_RS04175 or E2348C_RS15035 or (E2348C_RS24960 or E2348C_RS04175)

17. Hydrolysis of Glycyl-L-tyrosine, EC 3.4.11.23
   Glycyl-L-tyrosine + H2O ⇌ Glycine + L-tyrosine  (cytosol)
   Genes: E2348C_RS00890 or E2348C_RS24675 or E2348C_RS13810 or E2348C_RS04915 or E2348C_RS01220 or E2348C_RS04175 or E2348C_RS15035 or (E2348C_RS04175 or E2348C_RS24960)

18. Gly-Cys aminopeptidase
   Gly-Cys + H2O → L-cysteine + Glycine  (cytosol)
   Genes: E2348C_RS00890 or E2348C_RS24675 or E2348C_RS13810 or E2348C_RS04915 or E2348C_RS01220 or E2348C_RS04175 or E2348C_RS15035 or (E2348C_RS24960 or E2348C_RS04175)

Genes: E2348C_RS00890, E2348C_RS24675, E2348C_RS13810, E2348C_RS04915, E2348C_RS01220, E2348C_RS04175, E2348C_RS15035, E2348C_RS24960

Subsystem: Peptide metabolism